Pentose phosphate pathway in Firmicutes bacterium CAG:129_59_24
Subsystem of 1897028.0 (lanl/friendlyNets), a genome-scale metabolic model of Firmicutes bacterium CAG:129_59_24. It holds 11 reactions and 10 genes.
The model file names no subsystems; reactions are grouped by the subsystem or pathway that their identifiers have in BiGG, VMH, KEGG or MetaCyc, so a group may be only a fragment of its pathway.

1. ATP:D-ribose 5-phosphotransferase (rxn00772_c0), EC 2.7.1.15
   D-Ribose + ATP -> ADP + H+ + ribose-5-phosphate  (cytosol)
   Genes: OLA26863.1

2. D-ribose-5-phosphate aldose-ketose-isomerase (rxn00777_c0), EC 5.3.1.6
   ribose-5-phosphate <-> D-Ribulose5-phosphate  (cytosol)
   Genes: OLA27412.1

3. D-Ribulose-5-phosphate 3-epimerase (rxn01116_c0), EC 5.1.3.1
   D-Ribulose5-phosphate <-> D-Xylulose5-phosphate  (cytosol)
   Genes: OLA26871.1

4. D-Xylulose 5-phosphate D-glyceraldehyde-3-phosphate-lyase (adding phosphate; acetyl-phosphate-forming) (rxn01187_c0), EC 4.1.2.22, 4.1.2.9
   Phosphate + D-Xylulose5-phosphate -> H2O + Glyceraldehyde3-phosphate + Acetylphosphate  (cytosol)
   Genes: OLA26926.1

5. 2-dehydro-3-deoxy-D-gluconate-6-phosphate D-glyceraldehyde-3-phosphate-lyase (rxn03884_c0), EC 4.1.2.-, 4.1.2.14
   2-Keto-3-deoxy-6-phosphogluconate <-> Pyruvate + Glyceraldehyde3-phosphate  (cytosol)
   Genes: OLA27947.1

6. 2-deoxy-D-ribose-5-phosphate acetaldehyde-lyase (D-glyceraldehyde-3-phosphate-forming) (rxn00784_c0), EC 4.1.2.4
   deoxyribose-5-phosphate <-> Acetaldehyde + Glyceraldehyde3-phosphate  (cytosol)
   Genes: OLA26218.1

7. Sedoheptulose-7-phosphate:D-glyceraldehyde-3-phosphate glycolaldehyde transferase (rxn01200_c0), EC 2.2.1.1
   Sedoheptulose7-phosphate + Glyceraldehyde3-phosphate <-> ribose-5-phosphate + D-Xylulose5-phosphate  (cytosol)
   Genes: OLA27072.1 or OLA27071.1

8. ATP:D-ribose-5-phosphate diphosphotransferase (rxn00770_c0), EC 2.7.6.1
   ATP + ribose-5-phosphate <-> AMP + H+ + PRPP  (cytosol)
   Genes: OLA27444.1

9. ATP:2-dehydro-3-deoxy-D-gluconate 6-phosphotransferase (rxn01123_c0), EC 2.7.1.178, 2.7.1.45
   ATP + 2-keto-3-deoxygluconate -> ADP + H+ + 2-Keto-3-deoxy-6-phosphogluconate  (cytosol)
   Genes: OLA27948.1

10. Deoxyribokinase (rxn01987_c0), EC 2.7.1.15
   ADP + H+ + deoxyribose-5-phosphate <-> Thyminose + ATP  (cytosol)
   Genes: OLA26863.1

11. sedoheptulose-7-phosphate:D-glyceraldehyde-3-phosphate glyceronetransferase (rxn01333_c0), EC 2.2.1.2
   D-fructose-6-phosphate + D-Erythrose4-phosphate -> Glyceraldehyde3-phosphate + Sedoheptulose7-phosphate  (cytosol)

Genes: OLA27947.1, OLA27412.1, OLA26863.1, OLA27948.1, OLA26871.1, OLA26218.1, OLA27444.1, OLA26926.1, OLA27072.1, OLA27071.1